Pathway: Valine, leucine and isoleucine degradation - Listeria monocytogenes WSLC1001 (serotype 1/2a)
KEGG pathway lmow00280
Organism: Listeria monocytogenes WSLC1001 (serotype 1/2a) (Prokaryotes > Bacteria > Bacilli > Listeria)
The steps and any description are KEGG's general ones. This genome's genes are matched to them by orthology.
Class: Metabolism > Amino acid metabolism

## Reactions
- L-Leucine <=> 4-Methyl-2-oxopentanoate. L-Leucine + 2-Oxoglutarate <=> 4-Methyl-2-oxopentanoate + L-Glutamate (R01090, EC 2.6.1.42). Catalysed by branched-chain amino acid aminotransferase: AX10_13460.
- 4-Methyl-2-oxopentanoate + Thiamin diphosphate => 3-Methyl-1-hydroxybutyl-ThPP. 4-Methyl-2-oxopentanoate + Thiamin diphosphate <=> 3-Methyl-1-hydroxybutyl-ThPP + CO2 (R07601, EC 1.2.4.4). Catalysed by 2-oxoisovalerate dehydrogenase E1 component subunit alpha: AX10_00935; 2-oxoisovalerate dehydrogenase E1 component subunit beta: AX10_00940.
- 3-Methyl-1-hydroxybutyl-ThPP + Enzyme N6-(lipoyl)lysine <=> [Dihydrolipoyllysine-residue (2-methylpropanoyl)transferase] S-(3-methylbutanoyl)dihydrolipoyllysine + Thiamin diphosphate (R07602, EC 1.2.4.4). Catalysed by 2-oxoisovalerate dehydrogenase E1 component subunit alpha: AX10_00935; 2-oxoisovalerate dehydrogenase E1 component subunit beta: AX10_00940.
- [Dihydrolipoyllysine-residue (2-methylpropanoyl)transferase] S-(3-methylbutanoyl)dihydrolipoyllysine => 3-Methylbutanoyl-CoA + Enzyme N6-(dihydrolipoyl)lysine. 3-Methylbutanoyl-CoA + Enzyme N6-(dihydrolipoyl)lysine <=> CoA + [Dihydrolipoyllysine-residue (2-methylpropanoyl)transferase] S-(3-methylbutanoyl)dihydrolipoyllysine (R04097, EC 2.3.1.168). Catalysed by 2-oxoisovalerate dehydrogenase E2 component (dihydrolipoyl transacylase): AX10_00945.
- Enzyme N6-(dihydrolipoyl)lysine => Enzyme N6-(lipoyl)lysine. Enzyme N6-(dihydrolipoyl)lysine + NAD+ <=> Enzyme N6-(lipoyl)lysine + NADH + H+ (R07618, EC 1.8.1.4). Catalysed by dihydrolipoyl dehydrogenase: AX10_00930, AX10_13850.
- 3-Methyl-2-oxobutanoic acid + Thiamin diphosphate => 2-Methyl-1-hydroxypropyl-ThPP. 3-Methyl-2-oxobutanoic acid + Thiamin diphosphate <=> 2-Methyl-1-hydroxypropyl-ThPP + CO2 (R07599, EC 1.2.4.4). Catalysed by 2-oxoisovalerate dehydrogenase E1 component subunit alpha: AX10_00935; 2-oxoisovalerate dehydrogenase E1 component subunit beta: AX10_00940.
- 2-Methyl-1-hydroxypropyl-ThPP + Enzyme N6-(lipoyl)lysine <=> [Dihydrolipoyllysine-residue (2-methylpropanoyl)transferase] S-(2-methylpropanoyl)dihydrolipoyllysine + Thiamin diphosphate (R07600, EC 1.2.4.4). Catalysed by 2-oxoisovalerate dehydrogenase E1 component subunit alpha: AX10_00935; 2-oxoisovalerate dehydrogenase E1 component subunit beta: AX10_00940.
- (S)-3-Methyl-2-oxopentanoic acid + Thiamin diphosphate => 2-Methyl-1-hydroxybutyl-ThPP. (S)-3-Methyl-2-oxopentanoic acid + Thiamin diphosphate <=> 2-Methyl-1-hydroxybutyl-ThPP + CO2 (R07603, EC 1.2.4.4). Catalysed by 2-oxoisovalerate dehydrogenase E1 component subunit alpha: AX10_00935; 2-oxoisovalerate dehydrogenase E1 component subunit beta: AX10_00940.
- Enzyme N6-(lipoyl)lysine + 2-Methyl-1-hydroxybutyl-ThPP => [Dihydrolipoyllysine-residue (2-methylpropanoyl)transferase] S-(2-methylbutanoyl)dihydrolipoyllysine + Thiamin diphosphate. 2-Methyl-1-hydroxybutyl-ThPP + Enzyme N6-(lipoyl)lysine <=> [Dihydrolipoyllysine-residue (2-methylpropanoyl)transferase] S-(2-methylbutanoyl)dihydrolipoyllysine + Thiamin diphosphate (R07604, EC 1.2.4.4). Catalysed by 2-oxoisovalerate dehydrogenase E1 component subunit alpha: AX10_00935; 2-oxoisovalerate dehydrogenase E1 component subunit beta: AX10_00940.
- [Dihydrolipoyllysine-residue (2-methylpropanoyl)transferase] S-(2-methylbutanoyl)dihydrolipoyllysine => (S)-2-Methylbutanoyl-CoA + Enzyme N6-(dihydrolipoyl)lysine. (S)-2-Methylbutanoyl-CoA + Enzyme N6-(dihydrolipoyl)lysine <=> CoA + [Dihydrolipoyllysine-residue (2-methylpropanoyl)transferase] S-(2-methylbutanoyl)dihydrolipoyllysine (R03174, EC 2.3.1.168). Catalysed by 2-oxoisovalerate dehydrogenase E2 component (dihydrolipoyl transacylase): AX10_00945.
- Acetyl-CoA <=> Acetoacetyl-CoA. 2 Acetyl-CoA <=> CoA + Acetoacetyl-CoA (R00238, EC 2.3.1.9). Catalysed by acetyl-CoA C-acetyltransferase: AX10_01150.
- Acetyl-CoA + Acetoacetyl-CoA => (S)-3-Hydroxy-3-methylglutaryl-CoA. (S)-3-Hydroxy-3-methylglutaryl-CoA + CoA <=> Acetyl-CoA + H2O + Acetoacetyl-CoA (R01978, EC 2.3.3.10). Catalysed by hydroxymethylglutaryl-CoA synthase: AX10_01155.
- [Dihydrolipoyllysine-residue (2-methylpropanoyl)transferase] S-(2-methylpropanoyl)dihydrolipoyllysine => 2-Methylpropanoyl-CoA + Enzyme N6-(dihydrolipoyl)lysine. 2-Methylpropanoyl-CoA + Enzyme N6-(dihydrolipoyl)lysine <=> CoA + [Dihydrolipoyllysine-residue (2-methylpropanoyl)transferase] S-(2-methylpropanoyl)dihydrolipoyllysine (R02662, EC 2.3.1.168). Catalysed by 2-oxoisovalerate dehydrogenase E2 component (dihydrolipoyl transacylase): AX10_00945.
- (S)-3-Hydroxyisobutyrate <=> (S)-Methylmalonate semialdehyde. (S)-3-Hydroxyisobutyrate + NAD+ <=> (S)-Methylmalonate semialdehyde + NADH + H+ (R05066, EC 1.1.1.31). Catalysed by 3-hydroxyisobutyrate dehydrogenase: AX10_13595.
- L-Valine <=> 3-Methyl-2-oxobutanoic acid. L-Valine + 2-Oxoglutarate <=> 3-Methyl-2-oxobutanoic acid + L-Glutamate (R01214, EC 2.6.1.42). Catalysed by branched-chain amino acid aminotransferase: AX10_13460.
- 2-Methyl-3-oxopropanoate => Propanoyl-CoA. 2-Methyl-3-oxopropanoate + CoA + NAD+ <=> Propanoyl-CoA + CO2 + NADH + H+ (R00922, EC 1.2.1.27). Catalysed by malonate-semialdehyde dehydrogenase (acetylating) / methylmalonate-semialdehyde dehydrogenase: AX10_10480.
- L-Isoleucine <=> (S)-3-Methyl-2-oxopentanoic acid. L-Isoleucine + 2-Oxoglutarate <=> (S)-3-Methyl-2-oxopentanoic acid + L-Glutamate (R02199, EC 2.6.1.42). Catalysed by branched-chain amino acid aminotransferase: AX10_13460.
